One subsystem of AGORA2 Staphylococcus aureus subsp aureus 21201, a genome-scale metabolic model of Staphylococcus aureus subsp aureus 21201, version 2.01: 11 reactions and 3 genes.

1. Cobinamide adenyltransferase, EC 2.5.1.17
   ATP + Cobinamide + H+ <-> Adenosyl cobinamide + triphosphate(5-)  (cytosol)
   MetaNetX MNXR81868

2. Adenosyl cobinamide kinase, EC 2.7.1.156
   Adenosyl cobinamide + ATP -> Adenosyl cobinamide phosphate + ADP + H+  (cytosol)
   MetaNetX MNXR81559

3. Adenosyl cobinamide phosphate guanyltransferase, EC 2.7.1.156
   Adenosyl cobinamide phosphate + GTP + H+ -> Adenosine-GDP-cobinamide + Diphosphate  (cytosol)
   MetaNetX MNXR356

4. Adenosylcobalamin 5-phosphate synthase, EC 3.1.3.73
   Adenosine-GDP-cobinamide + N1-(alpha-D-ribosyl)-5,6-dimethylbenzimidazole -> Adenosylcobalamin + GMP + H+  (cytosol)
   MetaNetX MNXR81563

5. cob(I)alamin adenosyltransferase, EC 2.5.1.17
   ATP + Cob(I)alamin + H+ <-> Adenosylcobalamin + triphosphate(5-)  (cytosol)
   MetaNetX MNXR81874

6. Oxygen Independent coproporphyrinogen-III oxidase, EC 1.3.99.22
   2 S-Adenosyl-L-methionine + Coproporphyrinogen III -> 2 CO2 + 2 5-Deoxyadenosine + 2 L-methionine + Protoporphyrinogen IX  (cytosol)
   MetaNetX MNXR1273

7. alpha-ribazole 5-phosphate phosphatase, EC 3.1.3.-
   N1-(5-Phospho-alpha-D-ribosyl)-5,6-dimethylbenzimidazole + H2O -> phosphate + N1-(alpha-D-ribosyl)-5,6-dimethylbenzimidazole  (cytosol)
   MetaNetX MNXR4671

8. S adenosyl L methionine uroporphyrinogen III C methyltransferase
   S-Adenosyl-L-methionine + Uroporphyrinogen III <-> S-Adenosyl-L-homocysteine + H+ + Precorrin 1  (cytosol)
   Genes: SA21201_RS05685
   MetaNetX MNXR5475

9. S adenosyl L methionine precorrin 1 C methyltransferase
   S-Adenosyl-L-methionine + Precorrin 1 <-> S-Adenosyl-L-homocysteine + dihydrosirohydrochlorin  (cytosol)
   Genes: SA21201_RS05685
   MetaNetX MNXR6043

10. sirohydrochlorin dehydrogenase (NAD), EC 1.3.1.76, 2.1.1.107
   dihydrosirohydrochlorin + NAD+ -> H+ + NADH + sirohydrochlorin  (cytosol)
   Genes: 904731.3.446_2.peg or 904731.3.838_1.peg
   MetaNetX MNXR69898

11. sirohydrochlorin ferrochelatase, EC 2.1.1.107, 1.3.1.76, 4.99.1.4
   Fe2+ + sirohydrochlorin -> 3 H+ + Siroheme  (cytosol)
   MetaNetX MNXR69900

Genes: SA21201_RS05685, 904731.3.446_2.peg, 904731.3.838_1.peg

Subsystem: Vitamin B12 metabolism